Path2Models BMID000000141295: Propanoate metabolism
Organism: Clostridium phytofermentans (strain ATCC 700394 / DSM 18823 / ISDg)
8 reactions and 19 genes.
The model assigns no subsystems; reactions are grouped by the KEGG pathway of their KEGG reaction, so a group may be only a fragment of its pathway. Arrows are two-way because the pipeline did not curate directions.

1. glycerone-phosphate phosphate-lyase (methylglyoxal-forming) (MNXR3520_i), EC 4.2.3.3
   methylglyoxal + phosphate <=> glycerone phosphate  (intracellular)
   Genes: Cphy_2367 or Cphy_3100 or MetaCyc_GHCL_2407_MONOMER or MetaCyc_GHCL_3154_MONOMER

2. Acetyl-CoA:carbon-dioxide ligase (ADP-forming) (MNXR358_i), EC 6.4.1.2
   H(+) + malonyl-CoA(5-) + ADP + phosphate <=> acetyl-CoA(4-) + ATP + bicarbonate  (intracellular)
   Genes: Cphy_0519 or Cphy_0521 or Cphy_0522 or Cphy_0523

3. ATP:propanoate phosphotransferase (MNXR4375_i), EC 2.7.2.1, 2.7.2.15
   ATP + propionate <=> propanoyl phosphate + ADP  (intracellular)
   Genes: Cphy_1327

4. propanoyl-CoA:phosphate propanoyltransferase (MNXR4501_i), EC 2.3.1.8, 2.3.1.n10
   CoA + propanoyl phosphate <=> propionyl-CoA(4-) + phosphate  (intracellular)
   Genes: Cphy_1326 or Cphy_1429

5. propanal:NAD+ oxidoreductase (CoA-acylating) (MNXR3606_i), EC 1.2.1.10, 1.2.1.27
   H(+) + NADH(2-) + propionyl-CoA(4-) <=> CoA + NAD(+) + propanal  (intracellular)
   Genes: Cphy_1178

6. 2-Hydroxybutyrate:NAD+ oxidoreductase (MNXR96_i), EC 1.1.1.27
   H(+) + NADH(2-) + 2-oxobutanoate <=> 2-hydroxybutyrate + NAD(+)  (intracellular)
   Genes: Cphy_1117 or Cphy_1232

7. Propane-1,3-diol:NAD+ 1-oxidoreductase (MNXR15038_i), EC 1.1.1.1, 1.1.1.202
   H(+) + NADH(2-) + propanal <=> propan-1-ol + NAD(+)  (intracellular)
   Genes: MetaCyc_GHCL_1220_MONOMER or MetaCyc_GHCL_4001_MONOMER

8. propanoyl-CoA:formate C-propanoyltransferase (MNXR3938_i), EC 2.3.1.54
   formate + propionyl-CoA(4-) <=> CoA + 2-oxobutanoate  (intracellular)
   Genes: Cphy_1174 or Cphy_1417 or Cphy_2823

Genes: Cphy_1178, Cphy_2367, Cphy_3100, MetaCyc_GHCL_2407_MONOMER, MetaCyc_GHCL_3154_MONOMER, Cphy_0519, Cphy_0521, Cphy_0522, Cphy_0523, Cphy_1326, Cphy_1429, Cphy_1174, Cphy_1417, Cphy_2823, Cphy_1327, Cphy_1117, Cphy_1232, MetaCyc_GHCL_1220_MONOMER, MetaCyc_GHCL_4001_MONOMER